Peptide metabolism in Salmonella enterica subsp enterica serovar Newport str CVM 19536
Subsystem of AGORA2 Salmonella enterica subsp enterica serovar Newport str CVM 19536, a genome-scale metabolic model of Salmonella enterica subsp enterica serovar Newport str CVM 19536, version 2.01. It holds 18 reactions and 8 genes.

- L-alanyl-L-aspartate + Water <-> L-alanine + L-aspartate in the cytosol. Hydrolysis of L-alanyl-L-aspartate (EC 3.4.11.23), encoded by (SEEN536_RS27475 or WP_001018214.1) or SEEN536_RS44200 or SEEN536_RS35690 or SEEN536_RS37440 or SEEN536_RS26415 or SEEN536_RS25760 or (SEEN536_RS26415 or SEEN536_RS38345). MetaNetX MNXR63966.
- L-alanyl-L-glutamine + Water <-> L-alanine + L-glutamine in the cytosol. Hydrolysis of L-alanyl-L-glutamine (EC 3.4.11.23), encoded by (WP_001018214.1 or SEEN536_RS27475) or SEEN536_RS44200 or SEEN536_RS35690 or SEEN536_RS37440 or SEEN536_RS26415 or SEEN536_RS25760 or (SEEN536_RS38345 or SEEN536_RS26415). MetaNetX MNXR63967.
- L-alanyl-L-glutamate + Water <-> L-alanine + L-glutamate in the cytosol. Hydrolysis of L-alanyl-L-glutamate (EC 3.4.11.23), encoded by (WP_001018214.1 or SEEN536_RS27475) or SEEN536_RS44200 or SEEN536_RS35690 or SEEN536_RS37440 or SEEN536_RS26415 or SEEN536_RS25760 or (SEEN536_RS26415 or SEEN536_RS38345). MetaNetX MNXR46338.
- L-alanylglycine + Water <-> L-alanine + Glycine in the cytosol. Hydrolysis of L-alanylglycine (EC 3.4.11.23), encoded by (WP_001018214.1 or SEEN536_RS27475) or SEEN536_RS44200 or SEEN536_RS35690 or SEEN536_RS37440 or SEEN536_RS26415 or SEEN536_RS25760 or (SEEN536_RS38345 or SEEN536_RS26415). MetaNetX MNXR63968.
- L-alanyl-L-histidine + Water <-> L-alanine + L-histidine in the cytosol. Hydrolysis of L-alanyl-L-histidine (EC 3.4.11.23), encoded by (WP_001018214.1 or SEEN536_RS27475) or SEEN536_RS44200 or SEEN536_RS35690 or SEEN536_RS37440 or SEEN536_RS26415 or SEEN536_RS25760 or (SEEN536_RS38345 or SEEN536_RS26415). MetaNetX MNXR63969.
- L-alanyl-L-leucine + Water <-> L-alanine + L-leucine in the cytosol. Hydrolysis of L-alanyl-L-leucine (EC 3.4.11.23), encoded by (SEEN536_RS27475 or WP_001018214.1) or SEEN536_RS44200 or SEEN536_RS35690 or SEEN536_RS37440 or SEEN536_RS26415 or SEEN536_RS25760 or (SEEN536_RS26415 or SEEN536_RS38345). MetaNetX MNXR14387.
- L-alanyl-L-threonine + Water <-> L-alanine + L-threonine in the cytosol. Hydrolysis of L-alanyl-L-threonine (EC 3.4.11.23), encoded by (SEEN536_RS27475 or WP_001018214.1) or SEEN536_RS44200 or SEEN536_RS35690 or SEEN536_RS37440 or SEEN536_RS26415 or SEEN536_RS25760 or (SEEN536_RS38345 or SEEN536_RS26415). MetaNetX MNXR80879.
- Water + L-methionyl-L-alanine <-> L-alanine + L-methionine in the cytosol. Hydrolysis of L-methionyl-L-alanine (EC 3.4.11.23), encoded by (WP_001018214.1 or SEEN536_RS27475) or SEEN536_RS44200 or SEEN536_RS35690 or SEEN536_RS37440 or SEEN536_RS26415 or SEEN536_RS25760 or (SEEN536_RS38345 or SEEN536_RS26415). MetaNetX MNXR80876.
- Glycyl-L-methionine + Water <-> Glycine + L-methionine in the cytosol. Hydrolysis of Glycyl-L-methionine (EC 3.4.11.23), encoded by (WP_001018214.1 or SEEN536_RS27475) or SEEN536_RS44200 or SEEN536_RS35690 or SEEN536_RS37440 or SEEN536_RS26415 or SEEN536_RS25760 or (SEEN536_RS38345 or SEEN536_RS26415). MetaNetX MNXR63965.
- Glycyl-L-asparagine + Water <-> L-asparagine + Glycine in the cytosol. Hydrolysis of Glycyl-L-asparagine (EC 3.4.11.23), encoded by (SEEN536_RS27475 or WP_001018214.1) or SEEN536_RS44200 or SEEN536_RS35690 or SEEN536_RS37440 or SEEN536_RS26415 or SEEN536_RS25760 or (SEEN536_RS26415 or SEEN536_RS38345). MetaNetX MNXR63971.
- Glycyl-L-aspartate + Water <-> L-aspartate + Glycine in the cytosol. Hydrolysis of Glycyl-L-aspartate (EC 3.4.11.23), encoded by (WP_001018214.1 or SEEN536_RS27475) or SEEN536_RS44200 or SEEN536_RS35690 or SEEN536_RS37440 or SEEN536_RS26415 or SEEN536_RS25760 or (SEEN536_RS38345 or SEEN536_RS26415). MetaNetX MNXR63975.
- Glycyl-L-glutamine + Water <-> L-glutamine + Glycine in the cytosol. Hydrolysis of Glycyl-L-glutamine (EC 3.4.11.23), encoded by (WP_001018214.1 or SEEN536_RS27475) or SEEN536_RS44200 or SEEN536_RS35690 or SEEN536_RS37440 or SEEN536_RS26415 or SEEN536_RS25760 or (SEEN536_RS38345 or SEEN536_RS26415). MetaNetX MNXR63972.
- Glycyl-L-glutamate + Water <-> L-glutamate + Glycine in the cytosol. Hydrolysis of Glycyl-L-glutamate (EC 3.4.11.23), encoded by (WP_001018214.1 or SEEN536_RS27475) or SEEN536_RS44200 or SEEN536_RS35690 or SEEN536_RS37440 or SEEN536_RS26415 or SEEN536_RS25760 or (SEEN536_RS26415 or SEEN536_RS38345). MetaNetX MNXR63973.
- Glycylleucine + Water <-> Glycine + L-leucine in the cytosol. Hydrolysis of Glycylleucine (EC 3.4.11.2), encoded by (WP_001018214.1 or SEEN536_RS27475) or SEEN536_RS44200 or SEEN536_RS35690 or SEEN536_RS37440 or SEEN536_RS26415 or SEEN536_RS25760 or (SEEN536_RS26415 or SEEN536_RS38345). MetaNetX MNXR100349.
- Glycylphenylalanine + Water <-> Glycine + L-phenylalanine in the cytosol. Hydrolysis of Glycylphenylalanine (EC 3.4.11.2), encoded by (SEEN536_RS27475 or WP_001018214.1) or SEEN536_RS44200 or SEEN536_RS35690 or SEEN536_RS37440 or SEEN536_RS26415 or SEEN536_RS25760 or (SEEN536_RS26415 or SEEN536_RS38345). MetaNetX MNXR100357.
- Glycylproline + Water <-> Glycine + L-proline in the cytosol. Hydrolysis of Prolylglycine (EC 3.4.13.18), encoded by (WP_001018214.1 or SEEN536_RS27475) or SEEN536_RS44200 or SEEN536_RS35690 or SEEN536_RS37440 or SEEN536_RS26415 or SEEN536_RS25760 or (SEEN536_RS26415 or SEEN536_RS38345). MetaNetX MNXR100360.
- Glycyl-L-tyrosine + Water <-> Glycine + L-tyrosine in the cytosol. Hydrolysis of Glycyl-L-tyrosine (EC 3.4.11.23), encoded by (SEEN536_RS27475 or WP_001018214.1) or SEEN536_RS44200 or SEEN536_RS35690 or SEEN536_RS37440 or SEEN536_RS26415 or SEEN536_RS25760 or (SEEN536_RS26415 or SEEN536_RS38345). MetaNetX MNXR29607.
- Gly-Cys + Water -> L-cysteine + Glycine in the cytosol. Gly-Cys aminopeptidase, encoded by (SEEN536_RS27475 or WP_001018214.1) or SEEN536_RS44200 or SEEN536_RS35690 or SEEN536_RS37440 or SEEN536_RS26415 or SEEN536_RS25760 or (SEEN536_RS26415 or SEEN536_RS38345). MetaNetX MNXR29604.

Genes: SEEN536_RS27475, WP_001018214.1, SEEN536_RS44200, SEEN536_RS35690, SEEN536_RS37440, SEEN536_RS26415, SEEN536_RS25760, SEEN536_RS38345